Cell Envelope Biosynthesis in an organism or community that the file does not name
Subsystem of SRR9220310.asm1 (Gibbons-Lab/2021_microbiome_course_data), a genome-scale metabolic model of an organism or community that the file does not name. It holds 40 reactions and 27 genes.
The model file names no subsystems; reactions are grouped by the subsystem or pathway that their identifiers have in BiGG, VMH, KEGG or MetaCyc, so a group may be only a fragment of its pathway.

reaction | equation | compartment | EC | gene rule | PMID
D-alanine-D-alanine ligase (reversible) | 2 D-Alanine + ATP ⇌ ADP + D-Alanyl-D-alanine + H+ + Phosphate | cytosol | 6.3.2.4 | k141_65_10 | -
UDP-N-acetylmuramoyl-L-alanyl-D-glutamyl-meso-2,6-diaminopimeloyl-D-alanyl-D-alanine synthetase | D-Alanyl-D-alanine + ATP + UDP-N-acetylmuramoyl-L-alanyl-D-gamma-glutamyl-meso-2,6-diaminopimelate → ADP + H+ + Phosphate + UDP-N-acetylmuramoyl-L-alanyl-D-glutamyl-meso-2,6-diaminopimeloyl-D-alanyl-D-alanine | cytosol | 6.3.2.10 | k141_26_10 | -
Phospho-N-acetylmuramoyl-pentapeptide-transferase (meso-2,6-diaminopimelate) | Undecaprenyl phosphate + UDP-N-acetylmuramoyl-L-alanyl-D-glutamyl-meso-2,6-diaminopimeloyl-D-alanyl-D-alanine → Undecaprenyl-diphospho-N-acetylmuramoyl-L-alanyl-D-glutamyl-meso-2,6-diaminopimeloyl-D-alanyl-D-alanine + UMP | cytosol | 2.7.8.13 | k141_26_9 | -
UDP-N-acetylglucosamine-N-acetylmuramyl-(pentapeptide)pyrophosphoryl-undecaprenol N-acetylglucosamine transferase | UDP-N-acetyl-D-glucosamine + Undecaprenyl-diphospho-N-acetylmuramoyl-L-alanyl-D-glutamyl-meso-2,6-diaminopimeloyl-D-alanyl-D-alanine → H+ + Undecaprenyl-diphospho-N-acetylmuramoyl-(N-acetylglucosamine)-L-ala-D-glu-meso-2,6-diaminopimeloyl-D-ala-D-ala + UDP | cytosol | 2.4.1.227 | k141_26_7 or k141_50_36 | -
Fatty-acid-CoA ligase (decanoate transport via vectoral Co-A coupling) | ATP [cytosol] + CoA [cytosol] + Decanoate (n-C10:0) [periplasm] + H+ [periplasm] → AMP [cytosol] + Decanoyl-CoA (n-C10:0CoA) [cytosol] + H+ [cytosol] + Diphosphate [cytosol] | several | - | k141_44_8 or k141_4_4 or k141_82_2 | -
Fatty-acid-CoA thioesterase (decanoate) | Decanoyl-CoA (n-C10:0CoA) + H2O → CoA + Decanoate (n-C10:0) + H+ | cytosol | 3.1.2.2 | - | -
Fatty-acid-CoA ligase (dodecanoate transport via vectoral Co-A coupling) | ATP [cytosol] + CoA [cytosol] + Dodecanoate (n-C12:0) [periplasm] + H+ [periplasm] → AMP [cytosol] + Dodecanoyl-CoA (n-C12:0CoA) [cytosol] + H+ [cytosol] + Diphosphate [cytosol] | several | - | k141_44_8 or k141_4_4 or k141_82_2 | -
Fatty-acid-CoA thioesterase (dodecanoate) | Dodecanoyl-CoA (n-C12:0CoA) + H2O → CoA + Dodecanoate (n-C12:0) + H+ | cytosol | 3.1.2.2 | - | -
Acyl-[acyl-carrier-protein] synthetase  (n-C12:0) | Acyl carrier protein + ATP + Dodecanoate (n-C12:0) → AMP + Dodecanoyl-ACP (n-C12:0ACP) + Diphosphate | cytosol | 6.2.1. | k141_27_19 or k141_2_33 or k141_30_6 | -
Fatty-acid-CoA ligase (tetradecanoate transport via vectoral Co-A coupling) | ATP [cytosol] + CoA [cytosol] + H+ [periplasm] + Tetradecanoate (n-C14:0) [periplasm] → AMP [cytosol] + H+ [cytosol] + Diphosphate [cytosol] + Tetradecanoyl-CoA (n-C14:0CoA) [cytosol] | several | - | k141_44_8 or k141_4_4 or k141_82_2 | -
Fatty-acid-CoA thioesterase (tetradecanoate) | H2O + Tetradecanoyl-CoA (n-C14:0CoA) → CoA + H+ + Tetradecanoate (n-C14:0) | cytosol | 3.1.2.2 | k141_70_22 | -
Fatty-acid-CoA ligase (tetradecenoate transport via vectoral Co-A coupling) | ATP [cytosol] + CoA [cytosol] + H+ [periplasm] + Tetradecenoate (n-C14:1) [periplasm] → AMP [cytosol] + H+ [cytosol] + Diphosphate [cytosol] + Tetradecenoyl-CoA (n-C14:1CoA) [cytosol] | several | - | k141_44_8 or k141_4_4 or k141_82_2 | -
Fatty-acid-CoA thioesterase (tetradecenoate) | H2O + Tetradecenoyl-CoA (n-C14:1CoA) → CoA + H+ + Tetradecenoate (n-C14:1) | cytosol | - | - | -
Acyl-[acyl-carrier-protein] synthetase  (n-C14:1) | Acyl carrier protein + ATP + Tetradecenoate (n-C14:1) → AMP + Diphosphate + Cis-tetradec-7-enoyl-[acyl-carrier protein] (n-C14:1) | cytosol | 6.2.1.20 | k141_27_19 or k141_2_33 or k141_30_6 | -
Fatty-acid-CoA ligase (hexadecanoate transport via vectoral Co-A coupling) | ATP [cytosol] + CoA [cytosol] + H+ [periplasm] + Hexadecanoate (n-C16:0) [periplasm] → AMP [cytosol] + H+ [cytosol] + Palmitoyl-CoA (n-C16:0CoA) [cytosol] + Diphosphate [cytosol] | several | - | k141_44_8 or k141_4_4 or k141_82_2 | -
Fatty-acid-CoA thioesterase (hexadecanoate) | H2O + Palmitoyl-CoA (n-C16:0CoA) → CoA + H+ + Hexadecanoate (n-C16:0) | cytosol | 3.1.2.2, 3.1.2.22 | k141_70_22 | -
Fatty-acid-CoA ligase (hexadecenoate transport via vectoral Co-A coupling) | ATP [cytosol] + CoA [cytosol] + H+ [periplasm] + Hexadecenoate (n-C16:1) [periplasm] → AMP [cytosol] + H+ [cytosol] + Hexadecenoyl-CoA (n-C16:1CoA) [cytosol] + Diphosphate [cytosol] | several | - | k141_44_8 or k141_4_4 or k141_82_2 | -
Fatty-acid-CoA thioesterase (hexadecenoate) | H2O + Hexadecenoyl-CoA (n-C16:1CoA) → CoA + H+ + Hexadecenoate (n-C16:1) | cytosol | - | k141_70_22 | -
Acyl-[acyl-carrier-protein] synthetase  (n-C16:1) | Acyl carrier protein + ATP + Hexadecenoate (n-C16:1) → AMP + Cis-hexadec-9-enoyl-[acyl-carrier protein] (n-C16:1) + Diphosphate | cytosol | - | k141_27_19 or k141_2_33 or k141_30_6 | -
Fatty-acid-CoA ligase (octadecanoate transport via vectoral Co-A coupling) | ATP [cytosol] + CoA [cytosol] + H+ [periplasm] + Octadecanoate (n-C18:0) [periplasm] → AMP [cytosol] + H+ [cytosol] + Diphosphate [cytosol] + Stearoyl-CoA (n-C18:0CoA) [cytosol] | several | - | k141_44_8 or k141_4_4 or k141_82_2 | -
Fatty-acid-CoA thioesterase (octadecanoate) | H2O + Stearoyl-CoA (n-C18:0CoA) → CoA + H+ + Octadecanoate (n-C18:0) | cytosol | 3.1.2.2 | - | -
Fatty-acid-CoA ligase (octadecenoate transport via vectoral Co-A coupling) | ATP [cytosol] + CoA [cytosol] + H+ [periplasm] + Octadecenoate (n-C18:1) [periplasm] → AMP [cytosol] + H+ [cytosol] + Octadecenoyl-CoA (n-C18:1CoA) [cytosol] + Diphosphate [cytosol] | several | - | k141_44_8 or k141_4_4 or k141_82_2 | -
Fatty-acid-CoA thioesterase (octadecenoate) | H2O + Octadecenoyl-CoA (n-C18:1CoA) → CoA + H+ + Octadecenoate (n-C18:1) | cytosol | - | - | -
Fatty-acid-CoA ligase (hexanoate transport via vectoral Co-A coupling) | ATP [cytosol] + CoA [cytosol] + H+ [periplasm] + Hexanoate (n-C6:0) [periplasm] → AMP [cytosol] + H+ [cytosol] + Hexanoyl-CoA (n-C6:0CoA) [cytosol] + Diphosphate [cytosol] | several | - | k141_44_8 or k141_4_4 or k141_82_2 | -
Fatty-acid-CoA ligase (octanoate transport via vectoral Co-A coupling) | ATP [cytosol] + CoA [cytosol] + H+ [periplasm] + Octanoate (n-C8:0) [periplasm] → AMP [cytosol] + H+ [cytosol] + Octanoyl-CoA (n-C8:0CoA) [cytosol] + Diphosphate [cytosol] | several | - | k141_44_8 or k141_4_4 or k141_82_2 | -
Fatty-acid-CoA thioesterase (octanoate) | H2O + Octanoyl-CoA (n-C8:0CoA) → CoA + H+ + Octanoate (n-C8:0) | cytosol | - | - | -
Glucosamine-1-phosphate N-acetyltransferase | Acetyl-CoA + D-Glucosamine 1-phosphate → N-Acetyl-D-glucosamine 1-phosphate + CoA + H+ | cytosol | 2.3.1.157, 2.3.1.4 | k141_5_39 | -
UDP-N-acetylglucosamine diphosphorylase | N-Acetyl-D-glucosamine 1-phosphate + H+ + UTP → Diphosphate + UDP-N-acetyl-D-glucosamine | cytosol | 2.7.7.23 | k141_5_39 | -
UDP-N-acetylglucosamine 1-carboxyvinyltransferase | Phosphoenolpyruvate + UDP-N-acetyl-D-glucosamine → Phosphate + UDP-N-acetyl-3-O-(1-carboxyvinyl)-D-glucosamine | cytosol | 2.5.1.7 | k141_85_14 | -
UDP-N-acetylenolpyruvoylglucosamine reductase | H+ + NADPH + UDP-N-acetyl-3-O-(1-carboxyvinyl)-D-glucosamine → NADP+ + UDP-N-acetylmuramate | cytosol | 1.3.1.98 | k141_36_108 or k141_45_1 | -
UDP-N-acetylmuramoyl-L-alanine synthetase | L-Alanine + ATP + UDP-N-acetylmuramate → ADP + H+ + Phosphate + UDP-N-acetylmuramoyl-L-alanine | cytosol | 6.3.2.8 | k141_27_23 | -
UDP-N-acetylmuramoyl-L-alanyl-D-glutamate synthetase | ATP + D-Glutamate + UDP-N-acetylmuramoyl-L-alanine → ADP + H+ + Phosphate + UDP-N-acetylmuramoyl-L-alanyl-D-glutamate | cytosol | 6.3.2.9 | k141_47_14 | -
UDP-N-acetylmuramoyl-L-alanyl-D-glutamyl-meso-2,6-diaminopimelate synthetase | Meso-2,6-Diaminoheptanedioate + ATP + UDP-N-acetylmuramoyl-L-alanyl-D-glutamate → ADP + H+ + Phosphate + UDP-N-acetylmuramoyl-L-alanyl-D-gamma-glutamyl-meso-2,6-diaminopimelate | cytosol | 6.3.2.13 | k141_26_11 | -
UTP-glucose-1-phosphate uridylyltransferase (irreversible) | D-Glucose 1-phosphate + H+ + UTP → Diphosphate + UDPglucose | cytosol | 2.7.7.64, 2.7.7.9 | k141_101_4 or k141_18_37 | -
GDP-mannose phyrophosphatase | GDP-D-mannose + H2O → GMP + 2 H+ + D-Mannose 1-phosphate | cytosol | 3.6.1.-, 3.6.1.21 | - | -
Glutamine-fructose-6-phosphate transaminase | D-Fructose 6-phosphate + L-Glutamine → D-Glucosamine 6-phosphate + L-Glutamate | cytosol | 2.6.1.16 | k141_20_34 | -
Phosphoglucosamine mutase | D-Glucosamine 1-phosphate ⇌ D-Glucosamine 6-phosphate | cytosol | 5.4.2.10 | k141_50_12 or k141_80_20 | -
Glutamate racemase | D-Glutamate ⇌ L-Glutamate | cytosol | 5.1.1.3 | k141_65_11 | -
Undecaprenyl-diphosphatase | H2O + Undecaprenyl diphosphate → H+ + Phosphate + Undecaprenyl phosphate | cytosol | - | k141_1_2 or k141_66_33 | -
Undecaprenyl-diphosphatase (periplasm) | H2O + Undecaprenyl diphosphate → H+ + Phosphate + Undecaprenyl phosphate | extracellular space | - | k141_66_33 | -

Genes: k141_27_19, k141_2_33, k141_30_6, k141_65_10, k141_70_22, k141_44_8, k141_4_4, k141_82_2, k141_5_39, k141_101_4, k141_18_37, k141_20_34, k141_65_11, k141_26_9, k141_50_12, k141_80_20, k141_26_11, k141_85_14, k141_26_7, k141_50_36, k141_47_14, k141_27_23, k141_36_108, k141_45_1, k141_1_2, k141_66_33, k141_26_10